One subsystem of 16bestgem Thalassiosira pseudonana, a genome-scale metabolic model of Thalassiosira pseudonana: 7 reactions and 50 genes.

1. enolase
   2-phospho-D-glycerate ⇌ phosphoenolpyruvate + H2O  (cytosol)
   Genes: (THAPSDRAFT_40391) or (THAPSDRAFT_40771) or (THAPSDRAFT_40391 and THAPSDRAFT_40771) or (THAPS_35684)

2. pyruvate kinase
   H+ + phosphoenolpyruvate + ADP → pyruvate + ATP  (cytosol)
   Genes: (THAPSDRAFT_4875) or (THAPSDRAFT_24770) or (THAPSDRAFT_31810) or (THAPSDRAFT_22345 and THAPSDRAFT_40393) or (THAPSDRAFT_31810 and THAPSDRAFT_264583) or (THAPSDRAFT_264583) or (THAPSDRAFT_11739) or (THAPSDRAFT_22345) or (THAPSDRAFT_40393)

3. glyceraldehyde-3-phosphate dehydrogenase precursor
   D-glyceraldehyde 3-phosphate + phosphate + NAD+ ⇌ H+ + 3-phospho-D-glyceroyl phosphate + NADH  (cytosol)
   Genes: (THAPSDRAFT_28239) or (THAPSDRAFT_34018) or (THAPSDRAFT_35816) or (THAPSDRAFT_31383) or (THAPSDRAFT_28241) or (THAPSDRAFT_28334) or (THAPS_30380) or (THAPS_7229) or (THAPS_7229 and THAPSDRAFT_40958) or (THAPSDRAFT_28241 and THAPSDRAFT_28239)

4. phosphoglycerate kinase
   3-phospho-D-glycerate + ATP ⇌ 3-phospho-D-glyceroyl phosphate + ADP  (cytosol)
   Genes: (THAPS_270304 and THAPSDRAFT_42577) or (THAPSDRAFT_262229) or (THAPSDRAFT_33718) or (THAPSDRAFT_36964) or (THAPSDRAFT_39901) or (THAPSDRAFT_25116) or (THAPSDRAFT_35810 and THAPSDRAFT_bd1689 and THAPSDRAFT_264341) or (THAPSDRAFT_263036) or (THAPSDRAFT_269057)

5. glucose-6-phosphate 1-dehydrogenase
   D-glucopyranose 6-phosphate + NADP+ → 6-phospho D-glucono-1,5-lactone + NADPH + H+  (cytosol)
   Genes: (THAPSDRAFT_35186) or (THAPSDRAFT_36419) or (THAPSDRAFT_34514) or (THAPSDRAFT_5080)

6. 6-Phospho-D-glucono-1,5-lactone lactonohydrolase
   6-phospho D-glucono-1,5-lactone + H2O → H+ + D-gluconate 6-phosphate  (cytosol)
   Genes: (THAPSDRAFT_5080) or (THAPSDRAFT_34514) or (THAPSDRAFT_10378) or (THAPSDRAFT_25656) or (THAPSDRAFT_22967)

7. phosphoglycerate mutase
   2-phospho-D-glycerate ⇌ 3-phospho-D-glycerate  (cytosol)
   Genes: (THAPSDRAFT_28350) or (THAPSDRAFT_27850) or (THAPSDRAFT_263035 and THAPSDRAFT_17651) or (THAPSDRAFT_17735) or (THAPSDRAFT_5573) or (THAPSDRAFT_263397) or (THAPSDRAFT_17651) or (THAPSDRAFT_9258 and THAPSDRAFT_9261) or (THAPSDRAFT_11225) or (THAPSDRAFT_263035) or (THAPSDRAFT_1302) or (THAPSDRAFT_263036) or (THAPSDRAFT_264296)

Subsystem: Entner-Doudoroff pathway I